One subsystem of BPE_RA11 (Devlin-Moyer/macaw), a genome-scale metabolic model of an organism or community that the file does not name: 5 reactions and 5 genes.

reaction | equation | compartment | EC | gene rule | PMID
carbonate dehydratase;beta-carbonic anhydrase | hydrogencarbonate + H+ <=> CO2 + H2O | system | 4.2.1.1 | BP3425 | 2433278
aspartate transaminase;aspartate aminotransferase | 2-oxoglutarate + L-aspartate <=> L-glutamate + oxaloacetate | system | 2.6.1.1 | BP1185 | -
alanine:2-oxoglutarate aminotransferase;alanine aminotransferase;L-alanine:2-oxoglutarate aminotransferase;alanine transaminase;glutamatemdashpyruvate aminotransferase | 2-oxoglutarate + L-alanine <=> L-glutamate + pyruvate | system | 2.6.1.2 | BP2785 | -
malate dehydrogenase;malate dehydrogenase (NAD);malate dehydrogenase (NAD-linked) | (S)-malate + NAD+ <=> NADH + oxaloacetate + H+ | system | 1.1.1.37 | BP2365 | -
phosphoenolpyruvate carboxylase | hydrogencarbonate + phosphoenolpyruvate => oxaloacetate + phosphate | system | 4.1.1.31 | BP0215 | -

Subsystem: C4 photosynthetic carbon assimilation cycle, NAD-ME type